Retinol metabolism in Mycoplasma arthritidis (strain 158L3-1)
Subsystem of Path2Models BMID000000140943, a genome-scale metabolic model of Mycoplasma arthritidis (strain 158L3-1). It holds 2 reactions and 1 gene.
The model assigns no subsystems; reactions are grouped by the KEGG pathway of their KEGG reaction, so a group may be only a fragment of its pathway. Arrows are two-way because the pipeline did not curate directions.

1. retinol:NAD+ oxidoreductase, EC 1.1.1.1, 1.1.1.105
   H(+) + NADH(2-) + retinal <-> all-trans-retinol + NAD(+)  (intracellular)
   Genes: MARTH_orf738

2. retinol: NADP+ oxidoreductase, EC 1.1.1.-, 1.1.1.105, 1.1.1.300
   H(+) + retinal + NADPH <-> all-trans-retinol + NADP(+)  (intracellular)
   Genes: MARTH_orf738